A KEGG organism pathway
Organism: Felis catus (domestic cat) (Eukaryotes > Animals > Mammals > Carnivora) (part 2 of 14)
The steps and any description are KEGG's general ones. This genome's genes are matched to them by orthology.

[Reaction sequence 5]
9) (GlcNAc)2 (Man)6 (PP-Dol)1 <=> (GlcNAc)2 (Man)7 (PP-Dol)1. Dolichyl phosphate D-mannose + G10595 <=> Dolichyl phosphate + G10596 (R06259, EC 2.4.1.259). Catalysed by alpha-1,2-mannosyltransferase: ALG9 (101092139).
10) (GlcNAc)2 (Man)7 (PP-Dol)1 <=> (GlcNAc)2 (Man)8 (PP-Dol)1. Dolichyl phosphate D-mannose + G10596 <=> Dolichyl phosphate + G10597 (R06260, EC 2.4.1.260). Catalysed by alpha-1,6-mannosyltransferase: ALG12 (101099567).
11) (GlcNAc)2 (Man)8 (PP-Dol)1 <=> (GlcNAc)2 (Man)9 (PP-Dol)1. Dolichyl phosphate D-mannose + G10597 <=> Dolichyl phosphate + G00007 (R06261, EC 2.4.1.261). Catalysed by alpha-1,2-mannosyltransferase: ALG9.
12) From the substrate of step 1: Dolichyl phosphate <=> Dolichyl beta-D-glucosyl phosphate. UDP-glucose + Dolichyl phosphate <=> UDP + Dolichyl beta-D-glucosyl phosphate (R01005, EC 2.4.1.117). Catalysed by dolichyl-phosphate beta-glucosyltransferase: ALG5 (101086366).
13) Dolichyl beta-D-glucosyl phosphate + (GlcNAc)2 (Man)9 (PP-Dol)1 <=> (Glc)1 (GlcNAc)2 (Man)9 (PP-Dol)1. Dolichyl D-glucosyl phosphate + G00007 <=> Dolichyl phosphate + G10598 (R06262, EC 2.4.1.267). Catalysed by alpha-1,3-glucosyltransferase: ALG6 (101082423).
14) (Glc)1 (GlcNAc)2 (Man)9 (PP-Dol)1 <=> (Glc)2 (GlcNAc)2 (Man)9 (PP-Dol)1. Dolichyl D-glucosyl phosphate + G10598 <=> Dolichyl phosphate + G10599 (R06263, EC 2.4.1.265). Catalysed by alpha-1,3-glucosyltransferase: ALG8 (101080479).
15) (Glc)2 (GlcNAc)2 (Man)9 (PP-Dol)1 <=> (Glc)3 (GlcNAc)2 (Man)9 (PP-Dol)1. Dolichyl D-glucosyl phosphate + G10599 <=> Dolichyl phosphate + G00008 (R06264, EC 2.4.1.256). Catalysed by alpha-1,2-glucosyltransferase: ALG10 (101092445).

[Reaction sequence 6]
1) Acetyl-CoA + Oxaloacetate <=> Citrate. Citrate + CoA <=> Acetyl-CoA + H2O + Oxaloacetate (R00351, EC 2.3.3.1). Catalysed by citrate synthase: CS (751515).
2) Citrate <=> Isocitrate. Citrate <=> cis-Aconitate + H2O (R01325, EC 4.2.1.3). Catalysed by aconitate hydratase: ACO1 (101095526), ACO2 (101101395). Then: Isocitrate <=> cis-Aconitate + H2O (R01900, EC 4.2.1.3). Catalysed by aconitate hydratase: ACO1, ACO2. Alternatively: Citrate <=> Isocitrate (R01324, EC 4.2.1.3). Catalysed by aconitate hydratase: ACO1, ACO2.
3) Isocitrate <=> 2-Oxoglutarate. Isocitrate + NADP+ <=> Oxalosuccinate + NADPH + H+ (R01899, EC 1.1.1.42). Catalysed by isocitrate dehydrogenase: IDH2 (101082315), IDH1 (751618). Then: Oxalosuccinate <=> 2-Oxoglutarate + CO2 (R00268, EC 1.1.1.42). Catalysed by isocitrate dehydrogenase: IDH2, IDH1. Alternatively: Isocitrate + NADP+ <=> 2-Oxoglutarate + CO2 + NADPH + H+ (R00267, EC 1.1.1.42). Catalysed by isocitrate dehydrogenase: IDH2, IDH1. Alternatively: Isocitrate + NAD+ <=> 2-Oxoglutarate + CO2 + NADH + H+ (R00709, EC 1.1.1.41). Catalysed by isocitrate dehydrogenase (NAD+): IDH3A (101085721), 101086177, IDH3B (101099035), IDH3G (102902308).
4) 2-Oxoglutarate + Enzyme N6-(lipoyl)lysine => [Dihydrolipoyllysine-residue succinyltransferase] S-succinyldihydrolipoyllysine. 2-Oxoglutarate + Thiamin diphosphate <=> 3-Carboxy-1-hydroxypropyl-ThPP + CO2 (R00621, EC 1.2.4.2). Catalysed by 2-oxoglutarate dehydrogenase E1 component: OGDHL (101093146), OGDH (101096048). Then: 3-Carboxy-1-hydroxypropyl-ThPP + Enzyme N6-(lipoyl)lysine <=> [Dihydrolipoyllysine-residue succinyltransferase] S-succinyldihydrolipoyllysine + Thiamin diphosphate (R03316, EC 1.2.4.2). Catalysed by 2-oxoglutarate dehydrogenase E1 component: OGDHL, OGDH. Alternatively: 2-Oxoglutarate + Enzyme N6-(lipoyl)lysine <=> [Dihydrolipoyllysine-residue succinyltransferase] S-succinyldihydrolipoyllysine + CO2 (R01700, EC 1.2.4.2). Catalysed by 2-oxoglutarate dehydrogenase E1 component: OGDHL, OGDH.
5) [Dihydrolipoyllysine-residue succinyltransferase] S-succinyldihydrolipoyllysine => Succinyl-CoA + Enzyme N6-(dihydrolipoyl)lysine. Succinyl-CoA + Enzyme N6-(dihydrolipoyl)lysine <=> CoA + [Dihydrolipoyllysine-residue succinyltransferase] S-succinyldihydrolipoyllysine (R02570, EC 2.3.1.61). Catalysed by 2-oxoglutarate dehydrogenase E2 component (dihydrolipoamide succinyltransferase): DLST (101095266).
6) Enzyme N6-(dihydrolipoyl)lysine <=> Enzyme N6-(lipoyl)lysine. Enzyme N6-(dihydrolipoyl)lysine + NAD+ <=> Enzyme N6-(lipoyl)lysine + NADH + H+ (R07618, EC 1.8.1.4). Catalysed by dihydrolipoyl dehydrogenase: DLD (101094004).
7) Succinyl-CoA <=> Succinate. GTP + Succinate + CoA <=> GDP + Orthophosphate + Succinyl-CoA (R00432, EC 6.2.1.4). Catalysed by succinyl-CoA synthetase alpha subunit: SUCLG1 (101084188); succinyl-CoA synthetase beta subunit: SUCLG2 (101088732), SUCLA2 (101096373). Alternatively: ITP + Succinate + CoA <=> IDP + Orthophosphate + Succinyl-CoA (R00727, EC 6.2.1.4). Catalysed by succinyl-CoA synthetase alpha subunit: SUCLG1; succinyl-CoA synthetase beta subunit: SUCLG2, SUCLA2.
8) Succinate <=> Fumarate. Quinone + Succinate <=> Hydroquinone + Fumarate (R02164, EC 1.3.5.1). Catalysed by succinate dehydrogenase (ubiquinone) flavoprotein subunit: SDHA (751619); succinate dehydrogenase (ubiquinone) iron-sulfur subunit: SDHB (751617); succinate dehydrogenase (ubiquinone) cytochrome b560 subunit: SDHC (101087808); succinate dehydrogenase (ubiquinone) membrane anchor subunit: SDHD (101095280), 111557658.
9) Fumarate <=> (S)-Malate. (S)-Malate <=> Fumarate + H2O (R01082, EC 4.2.1.2). Catalysed by fumarate hydratase, class II: FH (101096029).
10) (S)-Malate <=> Oxaloacetate. (S)-Malate + NAD+ <=> Oxaloacetate + NADH + H+ (R00342, EC 1.1.1.37). Catalysed by malate dehydrogenase: MDH1 (493924); malate dehydrogenase: MDH2 (101084845).

[Reaction sequence 7]
1) beta-D-Glucose 6-phosphate <=> D-Glucono-1,5-lactone 6-phosphate. beta-D-Glucose 6-phosphate + NADP+ <=> D-Glucono-1,5-lactone 6-phosphate + NADPH + H+ (R02736, EC 1.1.1.363, 1.1.1.49). Catalysed by glucose-6-phosphate 1-dehydrogenase: G6PD (100270776); hexose-6-phosphate dehydrogenase: H6PD (101098066). Alternatively: beta-D-Glucose 6-phosphate + NAD+ <=> D-Glucono-1,5-lactone 6-phosphate + NADH + H+ (R10907, EC 1.1.1.363). Catalysed by glucose-6-phosphate 1-dehydrogenase: G6PD.
2) D-Glucono-1,5-lactone 6-phosphate <=> 6-Phospho-D-gluconate. D-Glucono-1,5-lactone 6-phosphate + H2O <=> 6-Phospho-D-gluconate (R02035, EC 3.1.1.31). Catalysed by 6-phosphogluconolactonase: PGLS (101083830); hexose-6-phosphate dehydrogenase: H6PD.
3) 6-Phospho-D-gluconate <=> D-Ribulose 5-phosphate. 6-Phospho-D-gluconate + NADP+ <=> D-Ribulose 5-phosphate + CO2 + NADPH + H+ (R01528, EC 1.1.1.44). Catalysed by 6-phosphogluconate dehydrogenase: PGD (101096246). Alternatively: 6-Phospho-D-gluconate + NAD+ <=> D-Ribulose 5-phosphate + CO2 + NADH + H+ (R10221, EC 1.1.1.343). Catalysed by 6-phosphogluconate dehydrogenase: PGD.
4) D-Ribulose 5-phosphate <=> D-Xylulose 5-phosphate (R01529, EC 5.1.3.1). Catalysed by ribulose-phosphate 3-epimerase: RPE (101095761).
5) From the product of step 3: D-Ribulose 5-phosphate <=> D-Ribose 5-phosphate. D-Ribose 5-phosphate <=> D-Ribulose 5-phosphate (R01056, EC 5.3.1.6). Catalysed by ribose 5-phosphate isomerase A: RPIA (101096225).
6) D-Ribose 5-phosphate + D-Xylulose 5-phosphate <=> Sedoheptulose 7-phosphate + D-Glyceraldehyde 3-phosphate. Sedoheptulose 7-phosphate + D-Glyceraldehyde 3-phosphate <=> D-Ribose 5-phosphate + D-Xylulose 5-phosphate (R01641, EC 2.2.1.1). Catalysed by transketolase: TKTL1 (101091266), TKT (101093922), TKTL2 (101099372).
7) Sedoheptulose 7-phosphate + D-Glyceraldehyde 3-phosphate <=> D-Erythrose 4-phosphate + D-Fructose 6-phosphate (R08575, EC 2.2.1.2). Catalysed by transaldolase: TALDO1 (101083034).
8) D-Erythrose 4-phosphate + D-Xylulose 5-phosphate <=> D-Fructose 6-phosphate + D-Glyceraldehyde 3-phosphate. D-Fructose 6-phosphate + D-Glyceraldehyde 3-phosphate <=> D-Erythrose 4-phosphate + D-Xylulose 5-phosphate (R01067, EC 2.2.1.1). Catalysed by transketolase: TKTL1, TKT, TKTL2.
9) D-Fructose 6-phosphate <=> alpha-D-Glucose 6-phosphate. alpha-D-Glucose 6-phosphate <=> D-Fructose 6-phosphate (R13199, EC 5.3.1.9). Catalysed by glucose-6-phosphate isomerase: GPI (101082360).
10) alpha-D-Glucose 6-phosphate <=> beta-D-Glucose 6-phosphate (R02739, EC 5.3.1.9). Catalysed by glucose-6-phosphate isomerase: GPI.

[Reaction sequence 8]
1) alpha-D-Glucose <=> alpha-D-Glucose 6-phosphate. ATP + alpha-D-Glucose <=> ADP + alpha-D-Glucose 6-phosphate (R01786, EC 2.7.1.1, 2.7.1.2). Catalysed by hexokinase: HK3 (101080358), HK2 (101089344), HKDC1 (101094295), HK1 (101098403); glucokinase: GCK (100037406). Alternatively: alpha-D-Glucose + ADP <=> alpha-D-Glucose 6-phosphate + AMP (R09085, EC 2.7.1.147). Catalysed by ADP-dependent glucokinase: ADPGK (101088581).
2) alpha-D-Glucose 6-phosphate <=> D-Fructose 6-phosphate. Reaction R13199 (GPI), as in step 9 of reaction sequence 7.
3) D-Fructose 6-phosphate <=> D-Fructose 1,6-bisphosphate. ATP + D-Fructose 6-phosphate <=> ADP + D-Fructose 1,6-bisphosphate (R00756, EC 2.7.1.11). Catalysed by 6-phosphofructokinase 1: PFKM (101088852), PFKL (101090792), PFKP (101097072), PFKP (111561278).
4) D-Fructose 1,6-bisphosphate <=> Glycerone phosphate + D-Glyceraldehyde 3-phosphate (R01068, EC 4.1.2.13). Catalysed by fructose-bisphosphate aldolase, class I: ALDOB (101097025), ALDOC (101098666), ALDOA (101100776).
5) Glycerone phosphate <=> D-Glyceraldehyde 3-phosphate. D-Glyceraldehyde 3-phosphate <=> Glycerone phosphate (R01015, EC 5.3.1.1). Catalysed by triosephosphate isomerase (TIM): TPI1 (101085900).
6) D-Glyceraldehyde 3-phosphate <=> 3-Phospho-D-glyceroyl phosphate. D-Glyceraldehyde 3-phosphate + Orthophosphate + NAD+ <=> 3-Phospho-D-glyceroyl phosphate + NADH + H+ (R01061, EC 1.2.1.12). Catalysed by glyceraldehyde 3-phosphate dehydrogenase (phosphorylating): 101084319, 101101594, GAPDH (493876); glyceraldehyde-3-phosphate dehydrogenase (phosphorylating), spermatogenic: GAPDHS (101099515).
7) 3-Phospho-D-glyceroyl phosphate <=> 3-Phospho-D-glycerate. ATP + 3-Phospho-D-glycerate <=> ADP + 3-Phospho-D-glyceroyl phosphate (R01512, EC 2.7.2.3). Catalysed by phosphoglycerate kinase: PGK2 (101081547), PGK1 (101087208).
8) 3-Phospho-D-glycerate <=> 2-Phospho-D-glycerate. 2-Phospho-D-glycerate <=> 3-Phospho-D-glycerate (R01518, EC 5.4.2.11). Catalysed by 2,3-bisphosphoglycerate-dependent phosphoglycerate mutase: PGAM2 (101094834), PGAM1 (101099081); bisphosphoglycerate/phosphoglycerate mutase: BPGM (101095644).
9) 2-Phospho-D-glycerate <=> Phosphoenolpyruvate. 2-Phospho-D-glycerate <=> Phosphoenolpyruvate + H2O (R00658, EC 4.2.1.11). Catalysed by enolase 1/2/3: ENO4 (101085751), ENO2 (101086660), ENO3 (101091162), ENO1 (101093622).
10) Phosphoenolpyruvate <=> Pyruvate. ATP + Pyruvate <=> ADP + Phosphoenolpyruvate (R00200, EC 2.7.1.40). Catalysed by pyruvate kinase: 101081229, PKM (123378905); pyruvate kinase isozymes R/L: PKLR (101088459).

[Reaction sequence 9]
1) Dolichyl phosphate D-mannose + [Protein]-L-serine <=> (Man)1 (Ser/Thr)1. Dolichyl phosphate D-mannose + [Protein]-L-serine <=> Dolichyl phosphate + G13027 (R07620, EC 2.4.1.109). Catalysed by dolichyl-phosphate-mannose-protein mannosyltransferase: POMT1 (101088629), POMT2 (101101141).
2) (Man)1 (Ser/Thr)1 <=> (GlcNAc)1 (Man)1 (Ser/Thr)1. UDP-N-acetyl-D-glucosamine + G13027 <=> UDP + G13087 (R11407, EC 2.4.1.312). Catalysed by protein O-mannose beta-1,4-N-acetylglucosaminyltransferase: POMGNT2 (101093958).
3) (GlcNAc)1 (Man)1 (Ser/Thr)1 <=> O-mannose core M3. G13087 + UDP-N-acetyl-D-galactosamine <=> O-mannose core M3 + UDP (R12292, EC 2.4.1.313). Catalysed by beta-1,3-N-acetylgalactosaminyltransferase 2: B3GALNT2 (101085750).
4) O-mannose core M3 <=> Phospho-core M3. O-mannose core M3 + ATP <=> Phospho-core M3 + ADP (R12293, EC 2.7.1.183). Catalysed by glycoprotein-mannosyl O6-kinase: POMK (102902090).
5) New starting compound: CTP + D-Ribitol 5-phosphate <=> CDP-ribitol. CTP + D-Ribitol 5-phosphate <=> Diphosphate + CDP-ribitol (R02921, EC 2.7.7.40). Catalysed by D-ribitol-5-phosphate cytidylyltransferase: CRPPA (101092257).
6) CDP-ribitol + Phospho-core M3 <=> (GalNAc)1 (GlcNAc)1 (Man)1 (Rib-ol)1 (P)2 (Ser/Thr)1. Phospho-core M3 + CDP-ribitol <=> G13093 + CMP (R12294, EC 2.7.8.-). Catalysed by fukutin: FKTN (101084659).
7) (GalNAc)1 (GlcNAc)1 (Man)1 (Rib-ol)1 (P)2 (Ser/Thr)1 <=> (GalNAc)1 (GlcNAc)1 (Man)1 (Rib-ol)2 (P)3 (Ser/Thr)1. G13093 + CDP-ribitol <=> G13094 + CMP (R12295, EC 2.7.8.-). Catalysed by fukutin-related protein: FKRP (101099604).
8) (GalNAc)1 (GlcNAc)1 (Man)1 (Rib-ol)2 (P)3 (Ser/Thr)1 <=> (GalNAc)1 (GlcNAc)1 (Man)1 (Rib-ol)2 (Xyl)1 (P)3 (Ser/Thr)1. UDP-D-xylose + G13094 <=> UDP + G13095 (R12244, EC 2.4.2.61). Catalysed by alpha-dystroglycan beta1,4-xylosyltransferase: RXYLT1 (101101235).
9) (GalNAc)1 (GlcNAc)1 (Man)1 (Rib-ol)2 (Xyl)1 (P)3 (Ser/Thr)1 <=> (GalNAc)1 (GlcA)1 (GlcNAc)1 (Man)1 (Rib-ol)2 (Xyl)1 (P)3 (Ser/Thr)1. G13095 + UDP-D-glucuronate <=> G13096 + UDP (R12296, EC 2.4.1.-). Catalysed by beta-1,4-glucuronyltransferase 1: B4GAT1 (101084574).
10) (GalNAc)1 (GlcA)1 (GlcNAc)1 (Man)1 (Rib-ol)2 (Xyl)1 (P)3 (Ser/Thr)1 <=> (GalNAc)1 (GlcA)1 (GlcNAc)1 (Man)1 (Rib-ol)2 (Xyl)2 (P)3 (Ser/Thr)1. G13096 + UDP-D-xylose <=> G13097 + UDP (R12297, EC 2.4.2.-). Catalysed by glycosyltransferase-like protein LARGE: LARGE2 (101085315), LARGE1 (101091463).
11) (GalNAc)1 (GlcA)1 (GlcNAc)1 (Man)1 (Rib-ol)2 (Xyl)2 (P)3 (Ser/Thr)1 <=> (GalNAc)1 (GlcA)2 (GlcNAc)1 (Man)1 (Rib-ol)2 (Xyl)2 (P)3 (Ser/Thr)1. G13097 + UDP-D-glucuronate <=> G13098 + UDP (R12298, EC 2.4.1.-). Catalysed by glycosyltransferase-like protein LARGE: LARGE2, LARGE1.

[Reaction sequence 10 (genes listed for only part of it)]
1) 5-Phospho-alpha-D-ribose 1-diphosphate + L-Glutamine <=> 5-Phosphoribosylamine. 5-Phosphoribosylamine + Diphosphate + L-Glutamate <=> L-Glutamine + 5-Phospho-alpha-D-ribose 1-diphosphate + H2O (R01072, EC 2.4.2.14). Catalysed by amidophosphoribosyltransferase: PPAT (101084957).
2) 5-Phosphoribosylamine <=> 5'-Phosphoribosylglycinamide. ATP + 5-Phosphoribosylamine + Glycine <=> ADP + Orthophosphate + 5'-Phosphoribosylglycinamide (R04144, EC 6.3.4.13). Catalysed by phosphoribosylamine--glycine ligase / phosphoribosylglycinamide formyltransferase / phosphoribosylformylglycinamidine cyclo-ligase: GART (101087772).
3) 5'-Phosphoribosylglycinamide <=> 5'-Phosphoribosyl-N-formylglycinamide. 10-Formyltetrahydrofolate + 5'-Phosphoribosylglycinamide <=> Tetrahydrofolate + 5'-Phosphoribosyl-N-formylglycinamide (R04325, EC 2.1.2.2). Catalysed by phosphoribosylamine--glycine ligase / phosphoribosylglycinamide formyltransferase / phosphoribosylformylglycinamidine cyclo-ligase: GART.
4) 5'-Phosphoribosyl-N-formylglycinamide <=> 2-(Formamido)-N1-(5'-phosphoribosyl)acetamidine. ATP + 5'-Phosphoribosyl-N-formylglycinamide + L-Glutamine + H2O <=> ADP + Orthophosphate + 2-(Formamido)-N1-(5'-phosphoribosyl)acetamidine + L-Glutamate (R04463, EC 6.3.5.3). Catalysed by phosphoribosylformylglycinamidine synthase: PFAS (101081508).
5) 2-(Formamido)-N1-(5'-phosphoribosyl)acetamidine <=> Aminoimidazole ribotide. ATP + 2-(Formamido)-N1-(5'-phosphoribosyl)acetamidine <=> ADP + Orthophosphate + Aminoimidazole ribotide (R04208, EC 6.3.3.1). Catalysed by phosphoribosylamine--glycine ligase / phosphoribosylglycinamide formyltransferase / phosphoribosylformylglycinamidine cyclo-ligase: GART.
6) Aminoimidazole ribotide <=> 5-Carboxyamino-1-(5-phospho-D-ribosyl)imidazole. Reaction R07404. No gene is listed for this step.
7) 5-Carboxyamino-1-(5-phospho-D-ribosyl)imidazole <=> 1-(5-Phospho-D-ribosyl)-5-amino-4-imidazolecarboxylate. Reaction R07405. No gene is listed for this step.
* Alternative to steps 6-7: Aminoimidazole ribotide <=> 1-(5-Phospho-D-ribosyl)-5-amino-4-imidazolecarboxylate. 1-(5-Phospho-D-ribosyl)-5-amino-4-imidazolecarboxylate <=> Aminoimidazole ribotide + CO2 (R04209, EC 4.1.1.21). Catalysed by phosphoribosylaminoimidazole carboxylase / phosphoribosylaminoimidazole-succinocarboxamide synthase: PAICS (101084705).
8) 1-(5-Phospho-D-ribosyl)-5-amino-4-imidazolecarboxylate <=> 1-(5'-Phosphoribosyl)-5-amino-4-(N-succinocarboxamide)-imidazole. ATP + 1-(5-Phospho-D-ribosyl)-5-amino-4-imidazolecarboxylate + L-Aspartate <=> ADP + Orthophosphate + 1-(5'-Phosphoribosyl)-5-amino-4-(N-succinocarboxamide)-imidazole (R04591, EC 6.3.2.6). Catalysed by phosphoribosylaminoimidazole carboxylase / phosphoribosylaminoimidazole-succinocarboxamide synthase: PAICS.
9) 1-(5'-Phosphoribosyl)-5-amino-4-(N-succinocarboxamide)-imidazole <=> 1-(5'-Phosphoribosyl)-5-amino-4-imidazolecarboxamide. 1-(5'-Phosphoribosyl)-5-amino-4-(N-succinocarboxamide)-imidazole <=> Fumarate + 1-(5'-Phosphoribosyl)-5-amino-4-imidazolecarboxamide (R04559, EC 4.3.2.2). Catalysed by adenylosuccinate lyase: ADSL (101085644).
10) 1-(5'-Phosphoribosyl)-5-amino-4-imidazolecarboxamide <=> 1-(5'-Phosphoribosyl)-5-formamido-4-imidazolecarboxamide. 10-Formyltetrahydrofolate + 1-(5'-Phosphoribosyl)-5-amino-4-imidazolecarboxamide <=> Tetrahydrofolate + 1-(5'-Phosphoribosyl)-5-formamido-4-imidazolecarboxamide (R04560, EC 2.1.2.3). Catalysed by phosphoribosylaminoimidazolecarboxamide formyltransferase / IMP cyclohydrolase: ATIC (101081485).
11) 1-(5'-Phosphoribosyl)-5-formamido-4-imidazolecarboxamide <=> IMP. IMP + H2O <=> 1-(5'-Phosphoribosyl)-5-formamido-4-imidazolecarboxamide (R01127, EC 3.5.4.10). Catalysed by phosphoribosylaminoimidazolecarboxamide formyltransferase / IMP cyclohydrolase: ATIC.

[Reaction sequence 11]
1) L-Lysine <=> N6-(L-1,3-Dicarboxypropyl)-L-lysine. N6-(L-1,3-Dicarboxypropyl)-L-lysine + NADP+ + H2O <=> L-Lysine + 2-Oxoglutarate + NADPH + H+ (R00716, EC 1.5.1.8). Catalysed by alpha-aminoadipic semialdehyde synthase: AASS (101091272).
2) N6-(L-1,3-Dicarboxypropyl)-L-lysine <=> L-2-Aminoadipate 6-semialdehyde. N6-(L-1,3-Dicarboxypropyl)-L-lysine + NAD+ + H2O <=> L-Glutamate + L-2-Aminoadipate 6-semialdehyde + NADH + H+ (R02313, EC 1.5.1.9). Catalysed by alpha-aminoadipic semialdehyde synthase: AASS.
3) L-2-Aminoadipate 6-semialdehyde <=> L-2-Aminoadipate. L-2-Aminoadipate 6-semialdehyde + NAD+ + H2O <=> L-2-Aminoadipate + NADH + H+ (R03102, EC 1.2.1.31). Catalysed by aldehyde dehydrogenase family 7 member A1: ALDH7A1 (101086623). Alternatively: L-2-Aminoadipate 6-semialdehyde + NADP+ + H2O <=> L-2-Aminoadipate + NADPH + H+ (R03103, EC 1.2.1.31). Catalysed by aldehyde dehydrogenase family 7 member A1: ALDH7A1.
4) L-2-Aminoadipate <=> 2-Oxoadipate. L-2-Aminoadipate + 2-Oxoglutarate <=> 2-Oxoadipate + L-Glutamate (R01939, EC 2.6.1.39). Catalysed by kynurenine/2-aminoadipate aminotransferase: AADAT (101091616).
5) 2-Oxoadipate + Enzyme N6-(lipoyl)lysine => [Dihydrolipoyllysine-residue succinyltransferase] S-glutaryldihydrolipoyllysine. 2-Oxoadipate + Enzyme N6-(lipoyl)lysine <=> [Dihydrolipoyllysine-residue succinyltransferase] S-glutaryldihydrolipoyllysine + CO2 (R01940, EC 1.2.4.-). Catalysed by 2-oxoadipate dehydrogenase E1 component: DHTKD1 (101086155). Alternatively: 2-Oxoadipate + Thiamin diphosphate <=> 4-Carboxy-1-hydroxybutyryl-ThPP + CO2 (R13166, EC 1.2.4.-). Catalysed by 2-oxoadipate dehydrogenase E1 component: DHTKD1. Then: 4-Carboxy-1-hydroxybutyryl-ThPP + Enzyme N6-(lipoyl)lysine <=> [Dihydrolipoyllysine-residue succinyltransferase] S-glutaryldihydrolipoyllysine + Thiamin diphosphate (R13167, EC 1.2.4.-). Catalysed by 2-oxoadipate dehydrogenase E1 component: DHTKD1.
6) [Dihydrolipoyllysine-residue succinyltransferase] S-glutaryldihydrolipoyllysine => Glutaryl-CoA. Glutaryl-CoA + Enzyme N6-(dihydrolipoyl)lysine <=> CoA + [Dihydrolipoyllysine-residue succinyltransferase] S-glutaryldihydrolipoyllysine (R02571, EC 2.3.1.61). Catalysed by 2-oxoglutarate dehydrogenase E2 component (dihydrolipoamide succinyltransferase): DLST.
* Alternative to steps 5-6: 2-Oxoadipate <=> Glutaryl-CoA. 2-Oxoadipate + CoA + NAD+ <=> Glutaryl-CoA + CO2 + NADH + H+ (R01933, EC 1.2.1.-). Catalysed by dihydrolipoyl dehydrogenase: DLD; 2-oxoglutarate dehydrogenase E2 component (dihydrolipoamide succinyltransferase): DLST; 2-oxoadipate dehydrogenase E1 component: DHTKD1.
7) New starting compound: Enzyme N6-(dihydrolipoyl)lysine <=> Enzyme N6-(lipoyl)lysine. Reaction R07618 (DLD), as in step 6 of reaction sequence 6.
8) From the product of step 6: Glutaryl-CoA <=> Crotonoyl-CoA. Glutaryl-CoA + Electron-transferring flavoprotein <=> Crotonoyl-CoA + Reduced electron-transferring flavoprotein + CO2 (R02488, EC 1.3.8.6). Catalysed by glutaryl-CoA dehydrogenase: GCDH (101086880).
9) Crotonoyl-CoA <=> (S)-3-Hydroxybutanoyl-CoA. Reaction R03026 (ECHS1, EHHADH, HADHA), as in step 26 of reaction sequence 2.
10) (S)-3-Hydroxybutanoyl-CoA <=> Acetoacetyl-CoA. Reaction R01975 (HADH, EHHADH), as in step 27 of reaction sequence 2.

[Reaction sequence 12 (genes listed for only part of it)]
1) L-Methionine <=> S-Adenosyl-L-methionine. Orthophosphate + Diphosphate + S-Adenosyl-L-methionine <=> ATP + L-Methionine + H2O (R00177, EC 2.5.1.6). Catalysed by S-adenosylmethionine synthetase: MAT2A (101085366), MAT2B (101086784), MAT1A (101101506).
2) S-Adenosyl-L-methionine <=> S-Adenosylmethioninamine. S-Adenosyl-L-methionine + H+ <=> S-Adenosylmethioninamine + CO2 (R00178, EC 4.1.1.50). Catalysed by S-adenosylmethionine decarboxylase: AMD1 (101084109).
3) S-Adenosylmethioninamine <=> 5'-Methylthioadenosine. S-Adenosylmethioninamine + Putrescine <=> 5'-Methylthioadenosine + Spermidine (R01920, EC 2.5.1.16). Catalysed by spermidine synthase: SRM (101097498).
4) 5'-Methylthioadenosine <=> 5-Methylthio-D-ribose. Reaction R01401. No gene is listed for this step.
5) 5-Methylthio-D-ribose <=> S-Methyl-5-thio-D-ribose 1-phosphate. Reaction R04143. No gene is listed for this step.
* Alternative to steps 4-5: 5'-Methylthioadenosine <=> S-Methyl-5-thio-D-ribose 1-phosphate. 5'-Methylthioadenosine + Orthophosphate <=> Adenine + S-Methyl-5-thio-D-ribose 1-phosphate (R01402, EC 2.4.2.28). Catalysed by 5'-methylthioadenosine phosphorylase: MTAP (101088961); purine-nucleoside/S-methyl-5'-thioadenosine phosphorylase / adenosine deaminase: LACC1 (101086030).
6) S-Methyl-5-thio-D-ribose 1-phosphate <=> S-Methyl-5-thio-D-ribulose 1-phosphate (R04420, EC 5.3.1.23). Catalysed by methylthioribose-1-phosphate isomerase: MRI1 (101095082), MRI1 (111558136).
7) S-Methyl-5-thio-D-ribulose 1-phosphate <=> 2,3-Diketo-5-methylthiopentyl-1-phosphate. S-Methyl-5-thio-D-ribulose 1-phosphate <=> 2,3-Diketo-5-methylthiopentyl-1-phosphate + H2O (R07392, EC 4.2.1.109). Catalysed by methylthioribulose-1-phosphate dehydratase: APIP (101095130).
8) 2,3-Diketo-5-methylthiopentyl-1-phosphate <=> 2-Hydroxy-3-keto-5-methylthiopentenyl-1-phosphate. Reaction R07393. No gene is listed for this step.
9) 2-Hydroxy-3-keto-5-methylthiopentenyl-1-phosphate <=> 1,2-Dihydroxy-5-(methylthio)pent-1-en-3-one. Reaction R07394. No gene is listed for this step.
* Alternative to steps 8-9: 2,3-Diketo-5-methylthiopentyl-1-phosphate <=> 1,2-Dihydroxy-5-(methylthio)pent-1-en-3-one. 2,3-Diketo-5-methylthiopentyl-1-phosphate + H2O <=> 1,2-Dihydroxy-5-(methylthio)pent-1-en-3-one + Orthophosphate (R07395, EC 3.1.3.77). Catalysed by enolase-phosphatase E1: ENOPH1 (101087835).
10) 1,2-Dihydroxy-5-(methylthio)pent-1-en-3-one <=> 4-Methylthio-2-oxobutanoic acid. 1,2-Dihydroxy-5-(methylthio)pent-1-en-3-one + Oxygen <=> 4-Methylthio-2-oxobutanoic acid + Formate (R07364, EC 1.13.11.54). Catalysed by 1,2-dihydroxy-3-keto-5-methylthiopentene dioxygenase: ADI1 (101097719).
11) 4-Methylthio-2-oxobutanoic acid <=> L-Methionine. 4-Methylthio-2-oxobutanoic acid + L-Glutamate <=> L-Methionine + 2-Oxoglutarate (R07396, EC 2.6.1.5). Catalysed by tyrosine aminotransferase: TAT (101080599).

[Reaction sequence 13]
1) L-Leucine <=> 4-Methyl-2-oxopentanoate. L-Leucine + 2-Oxoglutarate <=> 4-Methyl-2-oxopentanoate + L-Glutamate (R01090, EC 2.6.1.42). Catalysed by branched-chain amino acid aminotransferase: BCAT2 (101085087), BCAT1 (101097404).
2) 4-Methyl-2-oxopentanoate + Enzyme N6-(lipoyl)lysine => [Dihydrolipoyllysine-residue (2-methylpropanoyl)transferase] S-(3-methylbutanoyl)dihydrolipoyllysine. 4-Methyl-2-oxopentanoate + Thiamin diphosphate <=> 3-Methyl-1-hydroxybutyl-ThPP + CO2 (R07601, EC 1.2.4.4). Catalysed by 2-oxoisovalerate dehydrogenase E1 component subunit alpha: BCKDHA (101087186); 2-oxoisovalerate dehydrogenase E1 component subunit beta: BCKDHB (101080635). Then: 3-Methyl-1-hydroxybutyl-ThPP + Enzyme N6-(lipoyl)lysine <=> [Dihydrolipoyllysine-residue (2-methylpropanoyl)transferase] S-(3-methylbutanoyl)dihydrolipoyllysine + Thiamin diphosphate (R07602, EC 1.2.4.4). Catalysed by 2-oxoisovalerate dehydrogenase E1 component subunit alpha: BCKDHA; 2-oxoisovalerate dehydrogenase E1 component subunit beta: BCKDHB.
3) [Dihydrolipoyllysine-residue (2-methylpropanoyl)transferase] S-(3-methylbutanoyl)dihydrolipoyllysine <=> 3-Methylbutanoyl-CoA + Enzyme N6-(dihydrolipoyl)lysine. 3-Methylbutanoyl-CoA + Enzyme N6-(dihydrolipoyl)lysine <=> CoA + [Dihydrolipoyllysine-residue (2-methylpropanoyl)transferase] S-(3-methylbutanoyl)dihydrolipoyllysine (R04097, EC 2.3.1.168). Catalysed by 2-oxoisovalerate dehydrogenase E2 component (dihydrolipoyl transacylase): DBT (101087593).
4) Enzyme N6-(dihydrolipoyl)lysine <=> Enzyme N6-(lipoyl)lysine. Reaction R07618 (DLD), as in step 6 of reaction sequence 6.
5) From the product of step 3: 3-Methylbutanoyl-CoA <=> 3-Methylcrotonyl-CoA. 3-Methylbutanoyl-CoA + FAD <=> 3-Methylcrotonyl-CoA + FADH2 (R04095, EC 1.3.8.4, 1.3.8.7). Catalysed by acyl-CoA dehydrogenase: ACADM; isovaleryl-CoA dehydrogenase: IVD (101089942).
6) 3-Methylcrotonyl-CoA <=> 3-Methylglutaconyl-CoA. ATP + 3-Methylcrotonyl-CoA + HCO3- <=> ADP + Orthophosphate + 3-Methylglutaconyl-CoA (R04138, EC 6.4.1.4). Catalysed by 3-methylcrotonyl-CoA carboxylase alpha subunit: MCCC1 (101096912); 3-methylcrotonyl-CoA carboxylase beta subunit: MCCC2 (101090589).
7) 3-Methylglutaconyl-CoA <=> (S)-3-Hydroxy-3-methylglutaryl-CoA. (S)-3-Hydroxy-3-methylglutaryl-CoA <=> 3-Methylglutaconyl-CoA + H2O (R02085, EC 4.2.1.18). Catalysed by methylglutaconyl-CoA hydratase: AUH (101096361).
8) (S)-3-Hydroxy-3-methylglutaryl-CoA <=> Acetoacetate. (S)-3-Hydroxy-3-methylglutaryl-CoA <=> Acetyl-CoA + Acetoacetate (R01360, EC 4.1.3.4). Catalysed by hydroxymethylglutaryl-CoA lyase: HMGCLL1 (101088750), HMGCL (101099569).

[Reaction sequence 14]
1) 1-Phosphatidyl-D-myo-inositol <=> (GlcNAc)1 (Ino-P)1. UDP-N-acetyl-D-glucosamine + 1-Phosphatidyl-D-myo-inositol <=> UDP + G00143 (R05916, EC 2.4.1.198). Catalysed by phosphatidylinositol N-acetylglucosaminyltransferase subunit A: PIGA (101094735); phosphatidylinositol N-acetylglucosaminyltransferase subunit H: PIGH (101092442); phosphatidylinositol N-acetylglucosaminyltransferase subunit C: PIGC (101090480); phosphatidylinositol N-acetylglucosaminyltransferase subunit Q: PIGQ (101088291); phosphatidylinositol N-acetylglucosaminyltransferase subunit P: PIGP (101081568); dolichol phosphate-mannose biosynthesis regulatory protein: DPM2 (101098016); phosphatidylinositol N-acetylglucosaminyltransferase subunit Y: 102901462, PIGY (102901476).
2) (GlcNAc)1 (Ino-P)1 <=> (GlcN)1 (Ino-P)1. G00143 + H2O <=> G00144 + Acetate (R05917, EC 3.5.1.89). Catalysed by N-acetylglucosaminylphosphatidylinositol deacetylase: PIGL (101095055).
3) (GlcN)1 (Ino-P)1 <=> (GlcN)1 (Ino(acyl)-P)1. G00144 + Palmitoyl-CoA <=> G00145 + CoA (R05918, EC 2.3.-.-). Catalysed by glucosaminylphosphatidylinositol acyltransferase: PIGW (101084242).
4) (GlcN)1 (Ino(acyl)-P)1 <=> (GlcN)1 (Ino(acyl)-P)1 (Man)1. Dolichyl phosphate D-mannose + G00145 <=> Dolichyl phosphate + G00146 (R05919, EC 2.4.1.-). Catalysed by GPI mannosyltransferase 1 subunit M: PIGM (101097541); GPI mannosyltransferase 1 subunit X: PIGX (101087680).
5) (GlcN)1 (Ino(acyl)-P)1 (Man)1 <=> (GlcN)1 (Ino(acyl)-P)1 (Man)2. G00146 + Dolichyl phosphate D-mannose <=> G13128 + Dolichyl phosphate (R12350, EC 2.4.1.-). Catalysed by GPI mannosyltransferase 2: PIGV (101086992).
6) (GlcN)1 (Ino(acyl)-P)1 (Man)2 <=> (GlcN)1 (Ino(acyl)-P)1 (Man)2 (EtN)1 (P)1. G13128 + Phosphatidylethanolamine <=> G00148 + 1,2-Diacyl-sn-glycerol (R12351, EC 2.7.-.-). Catalysed by GPI ethanolamine phosphate transferase 1: PIGN (101082599).
7) (GlcN)1 (Ino(acyl)-P)1 (Man)2 (EtN)1 (P)1 <=> (GlcN)1 (Ino(acyl)-P)1 (Man)3 (EtN)1 (P)1. Dolichyl phosphate D-mannose + G00148 <=> Dolichyl phosphate + G00149 (R05922, EC 2.4.1.-). Catalysed by GPI mannosyltransferase 3: PIGB (101090523).
8) (GlcN)1 (Ino(acyl)-P)1 (Man)3 (EtN)1 (P)1 <=> (GlcN)1 (Ino(acyl)-P)1 (Man)3 (EtN)2 (P)2. Phosphatidylethanolamine + G00149 <=> 1,2-Diacyl-sn-glycerol + G13044 (R08107, EC 2.7.-.-). Catalysed by GPI ethanolamine phosphate transferase 2/3 subunit F: PIGF (101101456); GPI ethanolamine phosphate transferase 3 subunit O: PIGO (101088441).
9) (GlcN)1 (Ino(acyl)-P)1 (Man)3 (EtN)2 (P)2 <=> (GlcN)1 (Ino(acyl)-P)1 (Man)3 (EtN)3 (P)3. Phosphatidylethanolamine + G13044 <=> 1,2-Diacyl-sn-glycerol + G13152 (R12702, EC 2.7.-.-). Catalysed by GPI ethanolamine phosphate transferase 2/3 subunit F: PIGF; ethanolamine phosphate transferase 2 subunit G: PIGG (101095255).

Name of this pathway: Metabolic pathways - Felis catus (domestic cat)
KEGG pathway fca01100
